EMBL GEMs Pseudomonas protegens CHA0, a genome-scale metabolic model of Pseudomonas protegens CHA0: subsystems with one or two reactions
The model file names no subsystems; reactions are grouped by the subsystem or pathway that their identifiers have in BiGG, VMH, KEGG or MetaCyc, so a group may be only a fragment of its pathway.

Benzoate degradation
1. 3-oxoadipyl-CoA thiolase (3OXCOAT), EC 2.3.1.174
   CoA + 3-Oxoadipyl-CoA => Acetyl-CoA + Succinyl-CoA  (cytosol)
   Genes: WP_015634424.1 or PPRCHA0_RS12230 [WP_015635103_1] or PPRCHA0_RS17990 [WP_015635945_1] or PPRCHA0_RS26870 [WP_015637063_1]

Urea cycle and metabolism of amino groups
1. 4-Aminobutyraldehyde:NAD+ oxidoreductase (4ABUTD), EC 1.2.1.3
   4-Aminobutanal + H2O + NADP+ => 4-Aminobutanoate + 2 H+ + NADPH  (cytosol)
   Genes: PPRCHA0_RS06535 [WP_041751984_1]

Propanoate metabolism
1. Acetyl-CoA synthase (propionate) (ACS2), EC 6.2.1.17
   ATP + CoA + Propionate (n-C3:0) => AMP + Propanoyl-CoA + Diphosphate  (cytosol)
   Genes: PPRCHA0_RS18505 [WP_015636020_1]
2. (S)-Methylmalonate semialdehyde:NAD+ oxidoreductase (CoA-propanoylating) (MMTSAO), EC 1.2.1.27
   CoA + NAD+ + (S)-Methylmalonate semialdehyde => CO2 + NADH + Propanoyl-CoA  (cytosol)
   Genes: PPRCHA0_RS03865 [WP_011059103_1] or PPRCHA0_RS03935 [WP_015634045_1]

Nucleotides and nucleic acids
1. Deoxycytidine kinase (ADADir), EC 2.7.1.145, 2.7.1.213, 2.7.1.74
   ATP + Deoxycytidine => ADP + DCMP + H+  (cytosol)
2. Uricase (URIC), EC 1.7.3.3
   2 H2O + O2 + Urate => Allantoin + CO2 + Hydrogen peroxide  (cytosol)
   Genes: uraH [WP_011062635_1] or uraD [WP_011062637_1]

Nucleotide Metabolism
1. Adenylate kinase (Inorganic triphosphate) (ADK2), EC 2.7.4.3
   AMP + Inorganic triphosphate <=> ADP + Diphosphate  (cytosol)
2. CTP synthase  NH3 (CTPS1), EC 6.3.4.2
   ATP + Ammonium + UTP => ADP + CTP + 2 H+ + Phosphate  (cytosol)
   Genes: PPRCHA0_RS23650 [WP_015636694_1]

Thiamine metabolism
1. 4 amino 5 hydroxymethyl 2 methylpyrimidine synthetase (AHMMPS)
   5-amino-1-(5-phospho-D-ribosyl)imidazole + 2 H+ => 4-Amino-5-hydroxymethyl-2-methylpyrimidine + Glycolaldehyde + Phosphate  (cytosol)

IMP Biosynthesis
1. Phosphoribosylaminoimidazole carboxylase (AIRCr), EC 4.1.1.21
   5-amino-1-(5-phospho-D-ribosyl)imidazole + CO2 <=> 5-amino-1-(5-phospho-D-ribosyl)imidazole-4-carboxylate + H+  (cytosol)
   Genes: purE [WP_011064291_1] and PPRCHA0_RS31090 [WP_015637504_1]

Glycerolipid metabolism
1. Alcohol dehydrogenase  glycerol  NADP (ALCD19y), EC 1.1.1.72
   D-Glyceraldehyde + H+ + NADPH => Glycerol + NADP+  (cytosol)
   Genes: PPRCHA0_RS25885 [WP_015636936_1]
2. D-Glyceraldehyde dehydrogenase (GLYALDDr), EC 1.2.1.3
   D-Glyceraldehyde + H2O + NAD+ => (R)-Glycerate + 2 H+ + NADH  (cytosol)
   Genes: PPRCHA0_RS17945 [WP_011061755_1] or PPRCHA0_RS18875 [WP_015636072_1] or PPRCHA0_RS06535 [WP_041751984_1]

Redox Metabolism
1. Peroxidase (multiple substrates) (PRDX), EC 1.11.1.7
   Hydrogen peroxide + Methanol => Formaldehyde + 2 H2O  (cytosol)
   Genes: katG [WP_015635385_1]
2. Aldehyde dehydrogenase  formaldehyde  NAD (ALDD1), EC 1.2.1.46
   Formaldehyde + H2O + NAD+ => Formate + 2 H+ + NADH  (cytosol)
   Genes: PPRCHA0_RS17945 [WP_011061755_1] or PPRCHA0_RS18875 [WP_015636072_1] or PPRCHA0_RS09445 [WP_041752034_1]

Ubiquinone Biosynthesis
1. S-adenosylmethione:2-demthylmenaquinone methyltransferase (menaquinone 8) (AMMQT8)
   2-Demethylmenaquinone 8 + S-Adenosyl-L-methionine + H+ => S-Adenosyl-L-homocysteine + Menaquinol 8  (cytosol)
   Genes: PPRCHA0_RS16875 [WP_015635798_1]

ATP-driven transport
1. L-arginine transport via ABC system (ARGabc), EC 3.6.3.21
   ATP [cytosol] + H2O [cytosol] + L-Arginine [extracellular space] => ADP [cytosol] + L-Arginine [cytosol] + H+ [cytosol] + Phosphate [cytosol]
   Genes: PPRCHA0_RS06680 [WP_011059608_1] and PPRCHA0_RS06685 [WP_011059609_1] and PPRCHA0_RS06670 [WP_015634391_1] and PPRCHA0_RS06690 [WP_015634393_1]
2. L-lysine transport via ABC system (LYSabc), EC 3.6.3.21
   ATP [cytosol] + H2O [cytosol] + L-Lysine [extracellular space] => ADP [cytosol] + H+ [cytosol] + L-Lysine [cytosol] + Phosphate [cytosol]
   Genes: PPRCHA0_RS06680 [WP_011059608_1] and PPRCHA0_RS06685 [WP_011059609_1] and PPRCHA0_RS06670 [WP_015634391_1] and PPRCHA0_RS06690 [WP_015634393_1]

Glycine, serine and threonine metabolism
1. Betaine-aldehyde dehydrogenase (BETALDHx), EC 1.2.1.8
   Betaine aldehyde + H2O + NAD+ => Glycine betaine + 2 H+ + NADH  (cytosol)
   Genes: betB [WP_011063942_1] or PPRCHA0_RS15180 [WP_015635544_1] or PPRCHA0_RS24545 [WP_015636792_1]
2. SER AL (SER_AL), EC 4.3.1.19
   L-Serine => H+ + Pyruvate + Ammonia  (cytosol)
   Genes: ilvA [WP_015635681_1] or ilvA [WP_015637402_1]

Alternate Carbon and Nitrogen source, Amines and Polyamines Metabolism
1. Betaine-aldehyde dehydrogenase (BETALDHy), EC 1.2.1.8
   Betaine aldehyde + H2O + NADP+ => Glycine betaine + 2 H+ + NADPH  (cytosol)
   Genes: PPRCHA0_RS15180 [WP_015635544_1] or PPRCHA0_RS24545 [WP_015636792_1]
2. CHOLINE-SULFATASE-RXN (CHOLSH), EC 3.1.6.6
   H2O + Choline sulfate => Choline + H+ + Sulfate  (cytosol)
   Genes: betC [WP_041751891_1]

Butanoate metabolism
1. R R  butanediol dehydrogenase (BTDD_RR), EC 1.1.1.4
   NAD+ + R R 2 3 Butanediol <=> H+ + NADH + R Acetoin  (cytosol)
   Genes: WP_015634962.1 or WP_015635867.1
2. HCO3 equilibration reaction (HCO3E), EC 4.2.1.1
   CO2 + H2O <=> H+ + Bicarbonate  (cytosol)
   Genes: can [WP_011063477_1] or PPRCHA0_RS31380 [WP_011064347_1] or PPRCHA0_RS00305 [WP_015633640_1] or PPRCHA0_RS07825 [WP_015634546_1] (can also be spontaneous)

Aromatic Compound degradation
1. Benzaldehyde dehydrogenase (BZDH), EC 1.2.1.29
   H2O + NAD+ + Benzaldehyde => 2 H+ + NADH + Benzoate  (cytosol)
   Genes: PPRCHA0_RS19875 [WP_015636221_1]
2. VNDH 2 (VNDH_2), EC 1.2.1.64
   H2O + NAD+ + 4-Hydroxybenzaldehyde => 4-Hydroxybenzoate + 2 H+ + NADH  (cytosol)
   Genes: PPRCHA0_RS18000 [WP_015635947_1] or PPRCHA0_RS19875 [WP_015636221_1]

Cellulose Metabolism
1. Cellobiose phosphorylase (CEPA), EC 2.4.1.20
   Phosphate + Cellobiose <=> D-Glucose 1-phosphate + D-Glucose  (cytosol)
   Genes: PPRCHA0_RS21205 [WP_015636399_1]

Other Amino Acid Metabolism
1. Choline dehydrogenase (CHOLD), EC 1.1.1.1
   Choline + NAD+ => Betaine aldehyde + H+ + NADH  (cytosol)
   Genes: yiaY [WP_011059741_1] or PPRCHA0_RS17380 [WP_015635868_1] or betA [WP_015637324_1]
2. D amino acid oxidase (DALAOX), EC 1.4.3.3
   D-Alanine + H2O + O2 => Hydrogen peroxide + Ammonium + Pyruvate  (cytosol)
   Genes: thiO [WP_015637083_1]

Transport, ABC system
1. Choline sulfate ABC transporter (CHOLSabc)
   ATP [cytosol] + H2O [cytosol] + Choline sulfate [periplasm] => ADP [cytosol] + H+ [cytosol] + Phosphate [cytosol] + Choline sulfate [cytosol]
   Genes: (choX [WP_011058419_1] and PPRCHA0_RS00155 [WP_015633621_1]) or (PPRCHA0_RS04605 [WP_011059225_1] and PPRCHA0_RS04600 [WP_015634138_1] and PPRCHA0_RS04610 [WP_015634139_1]) or (PPRCHA0_RS04615 [WP_011059227_1] and PPRCHA0_RS04600 [WP_015634138_1] and PPRCHA0_RS04610 [WP_015634139_1])
2. Urea transport via ABC system (periplasm) (UREAabcpp)
   ATP [cytosol] + H2O [cytosol] + Urea [periplasm] => ADP [cytosol] + H+ [cytosol] + Phosphate [cytosol] + Urea [cytosol]
   Genes: urtE [WP_015633969_1] and urtD [WP_015633970_1] and urtC [WP_015633971_1] and urtA [WP_015633973_1] and urtB [WP_041751931_1]

Pyrimidine metabolism
1. DCTP deaminase (DCTPD2), EC 3.5.4.13
   CTP + H+ + H2O => Ammonium + UTP  (cytosol)
   Genes: dcd [WP_011059604_1]
2. Pyruvate kinase(5) (PYK5), EC 2.7.1.40
   H+ + IDP + Phosphoenolpyruvate => ITP + Pyruvate  (cytosol)

Phenylacetyl-CoA pathway
1. 1,2-Dihydroxy-1,2-dihydrophenylacetyl-CoA Hydratase/Isomerase/Ketothiolase complex (DHPACCOAHIT)
   CoA + 2 H2O + 1,2-Dihydroxy-1,2-dihydrophenylacetyl-CoA => (3S)-3-Hydroxyadipyl-CoA + Acetyl-CoA + H+ + H2  (cytosol)

Riboflavin metabolism
1. GTP cyclohydrolase II (GTPCII)
   GTP + 3 H2O => Formate + 2 H+ + Diphosphate + 2 5 Diamino 6 hydroxy 4 5 phosphoribosylamino pyrimidine  (cytosol)
   Genes: PPRCHA0_RS05450 [WP_011059387_1] or ribA [WP_011063730_1] or ribBA [WP_011063736_1]
2. Diaminohydroxyphosphoribosylaminopyrimidine deaminase (DHPPDA)
   H+ + H2O + 2 5 Diamino 6 hydroxy 4 5 phosphoribosylamino pyrimidine => 5-Amino-6-(5'-phosphoribosylamino)uracil + Ammonium  (cytosol)
   Genes: ribD [WP_015637201_1]

Tetrahydrobiopterin
1. 6,7-dihydropteridine reductase (DHPR), EC 1.5.1.34
   H+ + NADH + 6,7-Dihydrobiopterin => NAD+ + Tetrahydrobiopterin  (cytosol)

Methane metabolism
1. Formate dehydrogenase (FDH), EC 1.2.1.2
   Formate + NAD+ => CO2 + NADH  (cytosol)
   Genes: (PPRCHA0_RS01595 [WP_015633777_1] and fdhD [WP_015636137_1]) or (PPRCHA0_RS01770 [WP_011058705_1] and fdhF [WP_015633804_1] and PPRCHA0_RS01780 [WP_015633805_1] and PPRCHA0_RS01785 [WP_015633806_1])

Wood Ljungadhl Pathway
1. Formate Dehydrogenase(Ferredoxin dependent) (FDH7)
   CO2 + H+ + Ferredoxin (reduced form 4:2) => Formate + Ferredoxin (oxidized form 4:2)  (cytosol)
   Genes: PPRCHA0_RS24795 [WP_015636817_1]

Membrane bioenergetics
1. FMN reductase  NADPH dependent (FMNRy)
   FMN + H+ + NADPH => NADP+ + Flavin mononucleotide reduced  (cytosol)

Glutathione metabolism
1. Glutathione peridoxase (GTHPi), EC 1.11.1.9
   2 Reduced glutathione + Hydrogen peroxide => Oxidized glutathione + 2 H2O  (cytosol)
   Genes: PPRCHA0_RS04970 [WP_015634175_1] or PPRCHA0_RS22130 [WP_015636530_1] or PPRCHA0_RS23055 [WP_015636628_1]

Terpenoid backbone biosynthesis
1. Hydroxymethylglutaryl-CoA lyase (HMGL), EC 4.1.3.4
   Hydroxymethylglutaryl CoA => Acetoacetate + Acetyl-CoA  (cytosol)
   Genes: PPRCHA0_RS20565 [WP_015636314_1]

Amino acids and related molecules
1. Histidinol phosphate transaminase (HSTPTr), EC 2.6.1.9
   L-Glutamate + 3-(Imidazol-4-yl)-2-oxopropyl phosphate => 2-Oxoglutarate + H+ + L-Histidinol phosphate  (cytosol)
   Genes: hisC [WP_015636573_1]
2. O succinylhomoserine lyase  methanethiol (SHSL3), EC 4.2.99.9
   O-Succinyl-L-homoserine + Methanethiol => H+ + L-Methionine + Succinate  (cytosol)

Energy Metabolism
1. Ferredoxin NADPH linked hydrogenase (HYDFDN2r)
   2 H2 + NADP+ + Ferredoxin (oxidized form 4:2) <=> 3 H+ + NADPH + Ferredoxin (reduced form 4:2)  (cytosol)

ICIT transport
1. Isocitrate transport inout via proton symport (ICITt2)
   H+ [extracellular space] + Isocitrate [extracellular space] <=> H+ [cytosol] + Isocitrate [cytosol]
   Genes: PPRCHA0_RS22755 [WP_011062629_1]

Channel-type facilitator
1. Potassium transport out via proton antiport (Kt3r)
   Potassium [cytosol] + H+ [extracellular space] => H+ [cytosol] + Potassium [extracellular space]
   Genes: PPRCHA0_RS13720 [WP_011060903_1] or PPRCHA0_RS13740 [WP_011060907_1] or PPRCHA0_RS13730 [WP_015635327_1]

Fructose and mannose metabolism
1. Mannose 1 phosphate guanylyltransferase (MAN1PT), EC 2.7.7.13
   GTP + H+ + D-Mannose 1-phosphate => GDP-D-mannose + Diphosphate  (cytosol)
   Genes: murU [WP_015637249_1]
2. D sorbitol dehydrogenase  D fructose producing (SBTD_D2), EC 1.1.1.15
   NAD+ + D-Sorbitol => D-Fructose + H+ + NADH  (cytosol)
   Genes: PPRCHA0_RS24220 [WP_015636760_1]

Polyprenyl Metabolism
1. 2C-methyl-D-erythritol 2,4 cyclodiphosphate dehydratase (MECDPDH)
   2-C-methyl-D-erythritol 2,4-cyclodiphosphate + H+ => 1-hydroxy-2-methyl-2-(E)-butenyl 4-diphosphate + H2O  (cytosol)
   Genes: ispG [WP_011063207_1]

Photosynthesis
1. Mehler reaction (MEHLER), EC 1.6.3.2
   H+ + NADPH + 0.5 O2 => H2O + NADP+  (cytosol)
   Genes: PPRCHA0_RS18675 [WP_015636044_1]

Other
1. Ammomnium proton dissociation (NH3c)
   H+ + Ammonia <=> Ammonium  (cytosol)
   Genes: none (spontaneous)

Biomass and maintenance functions
1. Nucleoside-triphosphatase (ATP) (NTP1), EC 3.6.4.9
   ATP + H2O => ADP + H+ + Phosphate  (cytosol)
   Genes: rsgA [WP_011058930_1] or dnaK [WP_011059188_1] or ftsH [WP_011059197_1] or PPRCHA0_RS26610 [WP_011063474_1]
2. ATP maintenance requirement (ATPM), EC 3.6.1.15, 3.6.1.3, 3.6.1.5
   ATP + H2O => ADP + H+ + Phosphate  (cytosol)
   Genes: none (spontaneous)

Nitrite metabolism
1. NTRARz
   Nitrate + Reduced thioredoxin => H2O + Nitrite + Oxidized thioredoxin  (cytosol)
   Genes: PPRCHA0_RS24775 [WP_011063111_1]

ORN transport
1. Ornithine transport via ABC system (ORNabc), EC 3.6.3.21
   ATP [cytosol] + H2O [cytosol] + Ornithine [extracellular space] => ADP [cytosol] + H+ [cytosol] + Ornithine [cytosol] + Phosphate [cytosol]
   Genes: PPRCHA0_RS06680 [WP_011059608_1] and PPRCHA0_RS06685 [WP_011059609_1] and PPRCHA0_RS06670 [WP_015634391_1] and PPRCHA0_RS06690 [WP_015634393_1]

Gluconeogenesis
1. Pyruvate dehydrogenase (lipoamide) (PDHa), EC 1.2.4.1
   H+ + Pyruvate + Lipoamide => CO2 + S-Acetyldihydrolipoamide  (cytosol)
   Genes: aceE [WP_011058882_1]
2. Pyruvate dehydrogenase (dihydrolipoamide) reversible (PDHbr), EC 2.3.1.12
   CoA + S-Acetyldihydrolipoamide <=> Acetyl-CoA + Dihydrolipoamide  (cytosol)
   Genes: aceF [WP_015633905_1]

Phenylalanine metabolism
1. Phenylacetyl-CoA oxygenase/reductase (PHACOAOR)
   H2 + O2 + Phenylacetyl-CoA => 1,2-Dihydroxy-1,2-dihydrophenylacetyl-CoA  (cytosol)
   Genes: paaB [WP_011061421_1] and paaA [WP_015635699_1] and paaC [WP_015635700_1] and paaD [WP_015635701_1] and paaE [WP_015635702_1]

Homogentisate Pathway
1. L-Phenylalanine,tetrahydrobiopterin:oxygen oxidoreductase (4-hydroxylating) Phenylalanine, tyrosine and tryptophan biosynthesis EC:1.14.16.1 (PHETHPTOX)
   O2 + L-Phenylalanine + Tetrahydrobiopterin => H2O + L-Tyrosine + 6,7-Dihydrobiopterin  (cytosol)
   Genes: phhA [WP_011059947_1]

Respiration
1. Polyphosphate kinase (PPK2r)
   ATP + Diphosphate => ADP + Inorganic triphosphate  (cytosol)
   Genes: pap [WP_011062601_1] or ppk1 [WP_015637439_1]
2. Polyphosphate kinase (PPKr)
   ATP + Phosphate => ADP + Diphosphate  (cytosol)
   Genes: pap [WP_011062601_1]

Vitamin B6 metabolism
1. Pyridoxine oxidase (PYDXNO), EC 1.4.3.5
   O2 + Pyridoxine => Hydrogen peroxide + Pyridoxal  (cytosol)

Nucleotides
1. Sulfate adenylyltransferase (SADT), EC 2.7.7.4
   ATP + H+ + Sulfate => Adenosine 5'-phosphosulfate + Diphosphate  (cytosol)
   Genes: cysD [WP_011059289_1] and cysN [WP_015634171_1]

Secondary transporters
1. D sorbitol transport in via proton symport (SBTt2)
   H+ [extracellular space] + D-Sorbitol [extracellular space] => H+ [cytosol] + D-Sorbitol [cytosol]

Cofactor Metabolism
1. SHCHCS
   Isochorismate + Succinic semialdehyde => 2-Succinyl-6-hydroxy-2,4-cyclohexadiene-1-carboxylate + Pyruvate  (cytosol)

Oxidoreduction of electron transfer metabolites
1. Succinyl-coA reductase (NADPH) (SSCOARy), EC 1.2.1.76
   H+ + NADPH + Succinyl-CoA <=> CoA + NADP+ + Succinic semialdehyde  (cytosol)
   Genes: PPRCHA0_RS19875 [WP_015636221_1]

SUCC transport
1. Succinate transport via ABC system (SUCCabc)
   ATP [cytosol] + H2O [cytosol] + Succinate [extracellular space] => ADP [cytosol] + H+ [cytosol] + Phosphate [cytosol] + Succinate [cytosol]
   Genes: PPRCHA0_RS13990 [WP_015635360_1]

Lipopolysaccharide biosynthesis
1. DTDP-4-dehydrorhamnose reductase (TDPDRRr), EC 1.1.1.133
   DTDP-L-rhamnose + NADP+ <=> DTDP-4-dehydro-6-deoxy-L-mannose + H+ + NADPH  (cytosol)
   Genes: PPRCHA0_RS28040 [WP_036995925_1]

Cofactor and Prosthetic Group Metabolism
1. Hydrogen peroxide reductase (thioredoxin) (THIORDXi), EC 1.11.1.16
   Hydrogen peroxide + Reduced thioredoxin => 2 H2O + Oxidized thioredoxin  (cytosol)
   Genes: (trxA [WP_003206727_1] and PPRCHA0_RS07630 [WP_015634519_1]) or (trxA [WP_011063742_1] and PPRCHA0_RS07630 [WP_015634519_1])

Tryptophan metabolism
1. Tryptophan transaminase (TRPTA), EC 2.6.1.27
   2-Oxoglutarate + L-Tryptophan <=> L-Glutamate + Indolepyruvate  (cytosol)
   Genes: PPRCHA0_RS09490 [WP_011060145_1] or PPRCHA0_RS30675 [WP_011064214_1] or pdxR [WP_015634979_1] or PPRCHA0_RS16365 [WP_015635723_1] or pdxR [WP_015637525_1]

Aminosugar metabolism
1. UDP-N-acetyl-D-glucosamine 2-epimerase (Hydrolysis) (UAG2EMA), EC 5.1.3.7
   H2O + UDP-N-acetyl-D-glucosamine => N-Acetyl-D-mannosamine + H+ + UDP  (cytosol)
   Genes: wecB [WP_015636034_1]

UREA CYCLE
1. Urease (UREA), EC 3.5.1.5
   2 H+ + H2O + Urea => CO2 + 2 Ammonium  (cytosol)
   Genes: ureC [WP_011058999_1] and PPRCHA0_RS03330 [WP_011059000_1] and ureA [WP_011059003_1]